Monobactam biosynthesis - Pasteurella multocida subsp. multocida 3480
KEGG pathway pul00261
Organism: Pasteurella multocida subsp. multocida 3480 (Prokaryotes > Bacteria > other Gammaproteobacteria > Pasteurella)
Genes are placed on KEGG's reference pathway by orthology. The organism may not use every step.
Class: Metabolism > Biosynthesis of other secondary metabolites

Monobactams are beta-lactam antibiotics containing a monocyclic beta-lactam nucleus, which is structurally different from penicillin and cephalosporin core structures with another fused ring. This diagram shows biosynthesis of nocardicin A, a naturally occurring monobactam, via the pentapeptide formed by condensation of L-4-hydroxyphenylglycine (L-pHPG), L-arginine and L-serine. Other naturally occurring monobactams are also shown but the biosynthetic pathway is not yet fully characterized. Sulfazecin and other 3-aminomonobactamic acid derivatives are derived from serine or threonine, and tabtoxinine-beta-lactam is a phytotoxin. Aztreonam, a synthetic monobactam originally isolated as SQ 26,180 from Chromobacterium violaceum, is the first clinically used monobactam.

Reactions:
* L-Aspartate => 4-Phospho-L-aspartate. ATP + L-Aspartate <=> ADP + 4-Phospho-L-aspartate (R00480, EC 2.7.2.4). Catalysed by aspartate kinase: NT08PM_0313; bifunctional aspartokinase / homoserine dehydrogenase 1: NT08PM_1223.
* Pyruvate + L-Aspartate 4-semialdehyde => (2S,4S)-4-Hydroxy-2,3,4,5-tetrahydrodipicolinate. L-Aspartate 4-semialdehyde + Pyruvate <=> (2S,4S)-4-Hydroxy-2,3,4,5-tetrahydrodipicolinate + H2O (R10147, EC 4.3.3.7). Catalysed by 4-hydroxy-tetrahydrodipicolinate synthase: NT08PM_0174.
* (2S,4S)-4-Hydroxy-2,3,4,5-tetrahydrodipicolinate => 2,3,4,5-Tetrahydrodipicolinate. 2,3,4,5-Tetrahydrodipicolinate + NAD+ + H2O <=> (2S,4S)-4-Hydroxy-2,3,4,5-tetrahydrodipicolinate + NADH + H+ (R04198, EC 1.17.1.8). Catalysed by 4-hydroxy-tetrahydrodipicolinate reductase: NT08PM_0545.
* (2S,4S)-4-Hydroxy-2,3,4,5-tetrahydrodipicolinate => 2,3,4,5-Tetrahydrodipicolinate. 2,3,4,5-Tetrahydrodipicolinate + NADP+ + H2O <=> (2S,4S)-4-Hydroxy-2,3,4,5-tetrahydrodipicolinate + NADPH + H+ (R04199, EC 1.17.1.8). Catalysed by 4-hydroxy-tetrahydrodipicolinate reductase: NT08PM_0545.

Other genes on the map:
* NT08PM_1969: aspartate-semialdehyde dehydrogenase [K00133; EC 1.2.1.11]
